Purine metabolism in Neisseria meningitidis serogroup C (strain 8013)
Subsystem of Path2Models BMID000000142762, a genome-scale metabolic model of Neisseria meningitidis serogroup C (strain 8013). It holds 66 reactions and 47 genes.
The model assigns no subsystems; reactions are grouped by the KEGG pathway of their KEGG reaction, so a group may be only a fragment of its pathway. Arrows are two-way because the pipeline did not curate directions.

- pyruvate + ATP <=> H(+) + ADP + phosphoenolpyruvate in the intracellular. ATP:pyruvate 2-O-phosphotransferase (EC 2.7.1.40), encoded by NMV_0093 or NMV_1089 or NMV_1792. KEGG R00200.
- H(+) + pyruvate + GTP <=> H(+) + GDP(2-) + phosphoenolpyruvate in the intracellular. GTP:pyruvate 2-O-phosphotransferase (EC 2.7.1.40), encoded by NMV_0093 or NMV_1089. KEGG R00430.
- thioredoxin + GDP(2-) <=> thioredoxin disulfide + H2O + dGDP in the intracellular. 2'-Deoxyguanosine 5'-diphosphate:oxidized-thioredoxin 2'-oxidoreductase (EC 1.17.4.1), encoded by NMV_1106 or NMV_1108. KEGG R02019.
- dGDP + ADP <=> ATP + dGMP(2-) in the intracellular. ATP:dGMP phosphotransferase (EC 2.7.4.12, 2.7.4.8), encoded by NMV_0713. KEGG R02090.
- H2O + dGMP(2-) <=> 2'-deoxyguanosine + phosphate in the intracellular. 2'-Deoxyguanosine 5'-monophosphate phosphohydrolase (EC 3.1.3.2, 3.1.3.31, 3.1.3.5, 3.1.3.6, 3.6.1.11), encoded by NMV_0903. KEGG R01968.
- H(+) + dGMP(2-) + ADP <=> ATP + 2'-deoxyguanosine in the intracellular. ATP:deoxyguanosine 5'-phosphotransferase (EC 2.7.1.113, 2.7.1.74), encoded by NMV_0903. KEGG R01967.
- H2O + dGTP(3-) <=> H(+) + diphosphate(3-) + dGMP(2-) in the intracellular. 2'-Deoxyguanosine 5'-triphosphate diphosphohydrolase (EC 3.5.4.25, 3.6.1.-, 3.6.1.19, 3.6.1.23, 3.6.1.55, 3.6.1.56), encoded by NMV_1770. KEGG R01855.
- H2O + L-glutamine zwitterion + 5-phosphoribosyl diphosphate <=> diphosphate(3-) + 5-phosphonato-D-ribosylaminium(1-) + L-glutamate in the intracellular. 5-phosphoribosylamine:diphosphate phospho-alpha-D-ribosyltransferase (glutamate-amidating) (EC 2.4.2.14), encoded by NMV_1709. KEGG R01072.
- H2O + 5'-xanthylate(2-) + ATP + L-glutamine zwitterion <=> 2 H(+) + diphosphate(3-) + GMP(3-) + AMP + L-glutamate in the intracellular. Xanthosine-5'-phosphate:L-glutamine amido-ligase (AMP-forming) (EC 6.3.4.1, 6.3.5.2), encoded by NMV_2108. KEGG R01231.
- H2O + ATP + L-glutamine zwitterion + N(2)-formyl-N(1)-(5-phospho-D-ribosyl)glycinamide(2-) <=> H(+) + 2-(Formamido)-N1-(5-prime-phosphoribosyl)acetamidine + ADP + L-glutamate + phosphate in the intracellular. 5'-Phosphoribosylformylglycinamide:L-glutamine amido-ligase (ADP-forming) (EC 6.3.5.3), encoded by NMV_2196. KEGG R04463.
- H(+) + ATP + 2-(Formamido)-N1-(5-prime-phosphoribosyl)acetamidine <=> H(+) + 5-amino-1-(5-phosphonato-D-ribosyl)imidazol-3-ium + ADP + phosphate in the intracellular. 2-(Formamido)-N1-(5-phosphoribosyl)acetamidine cyclo-ligase (ADP-forming) (EC 6.3.3.1), encoded by NMV_1177. KEGG R04208.
- 2 H(+) + 5-carboxylatoamino-1-(5-O-phosphonato-D-ribosyl)imidazole(3-) + ADP + phosphate <=> ATP + 5-amino-1-(5-phosphonato-D-ribosyl)imidazol-3-ium + bicarbonate in the intracellular. 5-amino-1-(5-phospho-D-ribosyl)imidazole:carbon-dioxide ligase (ADP-forming) (EC 6.3.4.18), encoded by NMV_1349. KEGG R07404.
- 2 H(+) + diphosphate(3-) + GMP(3-) + AMP <=> NH4(+) + 5'-xanthylate(2-) + ATP in the intracellular. Xanthosine-5'-phosphate:ammonia ligase (AMP-forming) (EC 6.3.4.1, 6.3.5.2), encoded by NMV_2108. KEGG R01230.
- H(+) + NADH(2-) + 5'-xanthylate(2-) <=> IMP(2-) + H2O + NAD(+) in the intracellular. IMP:NAD+ oxidoreductase (EC 1.1.1.205), encoded by NMV_1225. KEGG R01130.
- H(+) + IMP(2-) + L-aspartate(1-) + GTP <=> 2 H(+) + GDP(2-) + N(6)-(1,2-dicarboxylatoethyl)-AMP(4-) + phosphate in the intracellular. IMP:L-aspartate ligase (GDP-forming) (EC 6.3.4.4), encoded by NMV_1582. KEGG R01135.
- AMP + fumarate(2-) <=> N(6)-(1,2-dicarboxylatoethyl)-AMP(4-) in the intracellular. N6-(1,2-dicarboxyethyl)AMP AMP-lyase (fumarate-forming) (EC 4.3.2.2), encoded by NMV_0310. KEGG R01083.
- H(+) + GMP(3-) + ATP <=> GDP(2-) + ADP in the intracellular. ATP:GMP phosphotransferase (EC 2.7.4.8), encoded by NMV_0713. KEGG R00332.
- A 3'-phosphopolynucleotide + phosphate <=> GDP(2-) + A 3'-phosphopolynucleotide in the intracellular. polyribonucleotide:phosphate guanylyltransferase (EC 2.7.7.8), encoded by NMV_1636. KEGG R00439.
- A 3'-phosphopolynucleotide + phosphate <=> A 3'-phosphopolynucleotide + ADP in the intracellular. polyribonucleotide:phosphate adenylyltransferase (EC 2.7.7.8), encoded by NMV_1636. KEGG R00437.
- ATP + A 3'-phosphopolynucleotide <=> diphosphate(3-) + A 3'-phosphopolynucleotide in the intracellular. ATP:polynucleotide adenylyltransferase (EC 2.7.7.19, 2.7.7.48, 2.7.7.6), encoded by NMV_0143 or NMV_0144 or NMV_0182 or NMV_0714. KEGG R00435.
- A 3'-phosphopolynucleotide + GTP <=> diphosphate(3-) + A 3'-phosphopolynucleotide in the intracellular. GTP:RNA guanylyltransferase (DNA-directed) (EC 2.7.7.48, 2.7.7.6), encoded by NMV_0143 or NMV_0144 or NMV_0182 or NMV_0714. KEGG R00441.
- diphosphate(3-) + DNA <=> dATP + DNA in the intracellular. Deoxyadenosine 5'-triphosphate:DNA deoxynucleotidyltransferase (DNA-directed) (EC 2.7.7.7), encoded by NMV_0832 or NMV_0879 or NMV_0933 or NMV_0943 or NMV_1625 or NMV_1692 or NMV_1992 or NMV_2089 or NMV_2182. KEGG R00375.
- ATP + dADP <=> dATP + ADP in the intracellular. ATP:dADP phosphotransferase (EC 2.7.4.6), encoded by NMV_1089 or NMV_0093. KEGG R01137.
- pyruvate + dATP <=> H(+) + dADP + phosphoenolpyruvate in the intracellular. dATP:pyruvate 2-O-phosphotransferase (EC 2.7.1.40), encoded by NMV_0093 or NMV_1089. KEGG R01138.
- thioredoxin + ADP <=> thioredoxin disulfide + H2O + dADP in the intracellular. 2'-Deoxyadenosine 5'-diphosphate:oxidized-thioredoxin 2'-oxidoreductase (EC 1.17.4.1), encoded by NMV_1106 or NMV_1108. KEGG R02017.
- dADP + ADP <=> ATP + dAMP in the intracellular. ATP:dAMP phosphotransferase (EC 2.7.4.11, 2.7.4.3), encoded by NMV_1580. KEGG R01547.
- H2O + dAMP <=> 2'-deoxyadenosine + phosphate in the intracellular. 2'-Deoxyadenosine 5'-monophosphate phosphohydrolase (EC 3.1.3.5), encoded by NMV_0903. KEGG R02088.
- H(+) + dAMP + ADP <=> ATP + 2'-deoxyadenosine in the intracellular. ATP:deoxyadenosine 5'-phosphotransferase (EC 2.7.1.74, 2.7.1.76), encoded by NMV_0903. KEGG R02089.
- pyruvate + dGTP(3-) <=> H(+) + dGDP + phosphoenolpyruvate in the intracellular. dGTP:pyruvate 2-O-phosphotransferase (EC 2.7.1.40), encoded by NMV_0093 or NMV_1089. KEGG R01858.
- H(+) + ATP + dGDP <=> dGTP(3-) + ADP in the intracellular. ATP:dGDP phosphotransferase (EC 2.7.4.6), encoded by NMV_1089 or NMV_0093. KEGG R01857.
- diphosphate(3-) + DNA <=> dGTP(3-) + DNA in the intracellular. Deoxyguanosine 5'-triphosphate:DNA deoxynucleotidyltransferase (DNA-directed) (EC 2.7.7.7), encoded by NMV_0832 or NMV_0879 or NMV_0933 or NMV_0943 or NMV_1625 or NMV_1692 or NMV_1992 or NMV_2089 or NMV_2182. KEGG R00376.
- adenine + 5-phosphoribosyl diphosphate <=> diphosphate(3-) + AMP in the intracellular. AMP:diphosphate phospho-D-ribosyltransferase (EC 2.4.2.7, 2.4.2.8), encoded by NMV_0712. KEGG R00190.
- hypoxanthine + 5-phosphoribosyl diphosphate <=> diphosphate(3-) + IMP(2-) in the intracellular. IMP:diphosphate phospho-D-ribosyltransferase (EC 2.4.2.8), encoded by NMV_2250. KEGG R01132.
- inosine + phosphate <=> IMP(2-) + H2O in the intracellular. Inosine 5'-monophosphate phosphohydrolase (EC 3.1.3.1, 3.1.3.31, 3.1.3.5), encoded by NMV_0903. KEGG R01126.
- H2O + ITP(3-) <=> H(+) + diphosphate(3-) + IMP(2-) in the intracellular. Inosine 5'-triphosphate pyrophosphohydrolase (EC 3.6.1.-, 3.6.1.19, 3.6.1.8), encoded by NMV_1770. KEGG R00720.
- IMP(2-) + H2O <=> 5-formamido-1-(5-phospho-D-ribosyl)imidazole-4-carboxamide(2-) in the intracellular. IMP 1,2-hydrolase (decyclizing) (EC 2.1.2.3, 3.5.4.10), encoded by NMV_1402. KEGG R01127.
- 10-formyltetrahydrofolate(2-) + 5-amino-1-(5-phospho-D-ribosyl)imidazole-4-carboxamide(2-) <=> 5-formamido-1-(5-phospho-D-ribosyl)imidazole-4-carboxamide(2-) + (6S)-5,6,7,8-tetrahydrofolate in the intracellular. 10-Formyltetrahydrofolate:5'-phosphoribosyl-5-amino-4-imidazolecarboxamide formyltransferase (EC 2.1.2.3), encoded by NMV_1402 or NMV_0834 or NMV_2029. KEGG R04560.
- ATP + 5-amino-1-(5-phospho-D-ribosyl)imidazole-4-carboxamide(2-) + formate <=> 5-formamido-1-(5-phospho-D-ribosyl)imidazole-4-carboxamide(2-) + ADP + phosphate in the intracellular. 5-formaminoimidazole-4-carboxamide-1-beta-D-ribofuranosyl 5'-monophosphate synthetase (EC 6.3.4.-), encoded by NMV_1402. KEGG R06975.
- H(+) + N(2)-formyl-N(1)-(5-phospho-D-ribosyl)glycinamide(2-) + (6S)-5,6,7,8-tetrahydrofolate <=> 10-formyltetrahydrofolate(2-) + N(1)-(5-phospho-D-ribosyl)glycinamide(1-) in the intracellular. 10-Formyltetrahydrofolate:5'-phosphoribosylglycinamide formyltransferase (EC 2.1.2.2), encoded by NMV_0834 or NMV_1402 or NMV_2029. KEGG R04325.
- H(+) + N(1)-(5-phospho-D-ribosyl)glycinamide(1-) + ADP + phosphate <=> glycine + ATP + 5-phosphonato-D-ribosylaminium(1-) in the intracellular. 5-Phospho-D-ribosylamine:glycine ligase (ADP-forming) (EC 6.3.4.13), encoded by NMV_2365. KEGG R04144.
- hypoxanthine + D-ribose 5-phosphate <=> IMP(2-) + H2O in the intracellular. 5'-Inosinate phosphoribohydrolase (EC 3.2.2.12), encoded by NMV_2250. KEGG R01128.
- 9H-xanthine + 5-phosphoribosyl diphosphate <=> diphosphate(3-) + 5'-xanthylate(2-) in the intracellular. XMP:pyrophosphate phosphoribosyltransferase (EC 2.4.2.22, 2.4.2.8), encoded by NMV_2250. KEGG R02142.
- guanine + 5-phosphoribosyl diphosphate <=> diphosphate(3-) + GMP(3-) in the intracellular. GMP:diphosphate 5-phospho-alpha-D-ribosyltransferase (EC 2.4.2.22, 2.4.2.7, 2.4.2.8), encoded by NMV_2250 or NMV_0712. KEGG R01229.
- guanosine + phosphate <=> GMP(3-) + H2O in the intracellular. Guanosine 5'-monophosphate phosphohydrolase (EC 3.1.3.1, 3.1.3.2, 3.1.3.25, 3.1.3.31, 3.1.3.5, 3.1.3.6, 3.6.1.11), encoded by NMV_0903. KEGG R01227.
- H2O + GTP <=> H(+) + diphosphate(3-) + GMP(3-) in the intracellular. GTP diphosphohydrolase (diphosphate-forming) (EC 3.5.4.25, 3.6.1.19, 3.6.1.55, 3.6.1.8, 3.6.1.9), encoded by NMV_1770. KEGG R00426.
- H(+) + ATP + sulfate <=> diphosphate(3-) + adenosine 5'-phosphosulfate in the intracellular. ATP:sulfate adenylyltransferase (EC 2.7.7.4), encoded by NMV_1235 or NMV_1236. KEGG R00529.
- H(+) + diphosphate(3-) + 5'-xanthylate(2-) <=> XTP(3-) + H2O in the intracellular. XTP pyrophosphohydrolase (EC 3.6.1.-, 3.6.1.19), encoded by NMV_1770. KEGG R02720.
- dITP + H2O <=> H(+) + diphosphate(3-) + dIMP in the intracellular. 2'-Deoxyinosine-5'-triphosphate pyrophosphohydrolase (EC 3.6.1.-, 3.6.1.19), encoded by NMV_1770. KEGG R03531.
- 5-phosphoribosyl diphosphate + 5-amino-4-imidazolecarboxyamide <=> diphosphate(3-) + 5-amino-1-(5-phospho-D-ribosyl)imidazole-4-carboxamide(2-) in the intracellular. 1-(5'-Phosphoribosyl)-5-amino-4-imidazolecarboxamide:pyrophosphate phosphoribosyltransferase (EC 2.4.2.7), encoded by NMV_0712. KEGG R04378.
- (2S)-2-[5-amino-1-(5-O-phosphonato-beta-D-ribosyl)imidazole-4-carboxamido]succinate <=> 5-amino-1-(5-phospho-D-ribosyl)imidazole-4-carboxamide(2-) + fumarate(2-) in the intracellular. 1-(5'-Phosphoribosyl)-5-amino-4-(N-succinocarboxamide)-imidazole AMP-lyase (EC 4.3.2.2), encoded by NMV_0310. KEGG R04559.
- H2O + 5'-xanthylate(2-) <=> xanthosine + phosphate in the intracellular. Xanthosine 5'-phosphate phosphohydrolase (EC 3.1.3.5), encoded by NMV_0903. KEGG R02719.
- H(+) + GTP + ADP <=> ATP + GDP(2-) in the intracellular. ATP:GDP phosphotransferase (EC 2.7.4.6, 2.7.4.8), encoded by NMV_1089 or NMV_0093. KEGG R00330.
- H(+) + AMP + 5-phosphoribosyl diphosphate <=> ATP + D-ribose 5-phosphate in the intracellular. ATP:D-ribose-5-phosphate diphosphotransferase (EC 2.7.6.1), encoded by NMV_1525. KEGG R01049.
- alpha-D-ribose 1-phosphate(2-) <=> D-ribose 5-phosphate in the intracellular. D-Ribose 1,5-phosphomutase (EC 5.4.2.2, 5.4.2.7), encoded by NMV_1606. KEGG R01057.
- H2O + ADP-D-ribose <=> 2 H(+) + AMP + D-ribose 5-phosphate in the intracellular. ADP-ribose ribophosphohydrolase (EC 3.6.1.-, 3.6.1.13, 3.6.1.21, 3.6.1.53), encoded by NMV_1331. KEGG R01054.
- H(+) + (2S)-2-[5-amino-1-(5-O-phosphonato-beta-D-ribosyl)imidazole-4-carboxamido]succinate + ADP + phosphate <=> ATP + L-aspartate(1-) + 5-amino-1-(5-phosphonato-D-ribosyl)imidazole-4-carboxylate in the intracellular. 1-(5-Phosphoribosyl)-5-amino-4-carboxyimidazole:L-aspartate ligase (ADP-forming) (EC 6.3.2.6), encoded by NMV_1637. KEGG R04591.
- 5-amino-1-(5-phosphonato-D-ribosyl)imidazole-4-carboxylate <=> 5-carboxylatoamino-1-(5-O-phosphonato-D-ribosyl)imidazole(3-) in the intracellular. 5-carboxyamino-1-(5-phospho-D-ribosyl)imidazole carboxymutase (EC 5.4.99.18), encoded by NMV_0948. KEGG R07405.
- ATP + ADP <=> ATP + ADP in the intracellular. ATP:ADP phosphatransferase (EC 2.4.2.12, 2.7.4.6, 3.6.4.10), encoded by NMV_1089 or NMV_0093. KEGG R00124.
- AMP + ATP <=> 2 ADP in the intracellular. ATP:AMP phosphotransferase (EC 2.7.4.3), encoded by NMV_1580. KEGG R00127.
- H(+) + ATP + IDP <=> ITP(3-) + ADP in the intracellular. ATP:IDP phosphotransferase (EC 2.7.4.6), encoded by NMV_1089. KEGG R00722.
- 2 H(+) + guanosine 3',5'-bis(diphosphate) + phosphate <=> H(+) + guanosine 3'-diphosphate 5'-triphosphate + H2O in the intracellular. guanosine 3'-diphosphate 5'-triphosphate 5'-phosphohydrolase (EC 3.6.1.11, 3.6.1.40), encoded by NMV_0917. KEGG R03409.
- H(+) + AMP + guanosine 3'-diphosphate 5'-triphosphate <=> ATP + GTP in the intracellular. ATP:GTP 3'-diphosphotransferase (EC 2.7.6.5), encoded by NMV_0628. KEGG R00429.
- 2 H(+) + 2 ADP <=> P(1),P(4)-bis(5'-adenosyl) tetraphosphate(4-) + H2O in the intracellular. P1,P4-bis(5'-adenosyl)-tetraphosphate nucleotidebisphosphohydrolase (EC 3.6.1.41), encoded by NMV_1739. KEGG R00125.
- dIDP + ATP <=> dITP + ADP in the intracellular. ATP:dIDP phosphotransferase (EC 2.7.4.6), encoded by NMV_1089. KEGG R03530.
- H(+) + AMP + ADP <=> adenosine + ATP in the intracellular. ATP:adenosine 5'-phosphotransferase (EC 2.7.1.20, 2.7.1.74), encoded by NMV_0903. KEGG R00185.
- adenosine + phosphate <=> AMP + H2O in the intracellular. Adenosine 5'-monophosphate phosphohydrolase (EC 3.1.3.1, 3.1.3.2, 3.1.3.31, 3.1.3.5, 3.1.3.6, 3.6.1.11, 3.6.1.5, 3.6.1.9), encoded by NMV_0903. KEGG R00183.

Genes: NMV_0093, NMV_1089, NMV_1792, NMV_1525, NMV_1606, NMV_1106, NMV_1108, NMV_1709, NMV_2365, NMV_0834, NMV_1402, NMV_2029, NMV_1177, NMV_0310, NMV_1637, NMV_1636, NMV_0143, NMV_0144, NMV_0182, NMV_0714, NMV_0832, NMV_0879, NMV_0933, NMV_0943, NMV_1625, NMV_1692, NMV_1992, NMV_2089, NMV_2182, NMV_1580, NMV_1582, NMV_0903, NMV_0712, NMV_1225, NMV_2108, NMV_2250, NMV_0713, NMV_0917, NMV_0628, NMV_1739, NMV_1235, NMV_1236, NMV_2196, NMV_1770, NMV_1331, NMV_1349, NMV_0948